One subsystem of modelPP_PHO (edkerk/pcSecYeastSpecies), a genome-scale metabolic model of Komagataella phaffii GS115: 5 reactions.
The model file names no subsystems; reactions are grouped by the subsystem or pathway that their identifiers have in BiGG, VMH, KEGG or MetaCyc, so a group may be only a fragment of its pathway.

1. fructose-1-phosphate kinase, EC 2.7.1.56
   ATP + D-Fructose 1-phosphate → H+ + ADP + D-Fructose 1,6-bisphosphate  (cytoplasm)

2. alpha,alpha-trehalase (vacuolar), EC 3.2.1.28
   H2O + Trehalose → 2 D-Glucose  (vacuole)

3. alcohol dehydrogenase (glycerol), EC 1.1.1.21, 1.1.1.72
   NAD+ + Glycerol ⇌ H+ + NADH + D-Glyceraldehyde  (cytoplasm)

4. Cytidine hydrolase, EC 3.2.2.3, 3.2.2.8
   H2O + Cytidine → Cytosine + D-Ribose  (cytoplasm)

5. Ribulose 5-phosphatase
   H2O + D-Ribulose 5-phosphate → Phosphate + D-ribulose  (cytoplasm)

Subsystem: Alternate Carbon Metabolism